Cholesterol metabolism in Escherichia coli KTE188
Subsystem of AGORA2 Escherichia coli KTE188, a genome-scale metabolic model of Escherichia coli KTE188, version 2.01. It holds 5 reactions and 5 genes.

reaction | equation | compartment | EC | gene rule | PMID
DMATT: Dimethylallyltranstransferase | Dimethylallyl diphosphate + Isopentenyl diphosphate -> Geranyl diphosphate + Diphosphate | cytosol | 2.5.1.1 | (A13M_RS20105 or WP_000347211.1) and A13M_RS05705 and unknown genes | -
GRTT: Geranyltranstransferase | Geranyl diphosphate + Isopentenyl diphosphate -> Farnesyl diphosphate + Diphosphate | cytosol | 2.5.1.10 | (A13M_RS05705 and unknown genes and (A13M_RS20105 or WP_000347211.1)) or (A13M_RS20105 or WP_000347211.1) | -
FRTT: Farnesyltranstransferase | Farnesyl diphosphate + Isopentenyl diphosphate -> 2-trans,6-trans,10-trans-geranylgeranyl diphosphate(3-) + Diphosphate | cytosol | 2.5.1.29 | A13M_RS05705 | -
FT: Farnesyltranstransferase (Trans, Trans, Cis-Geranylgeranyl Diphosphate-Generating) | Farnesyl diphosphate + Isopentenyl diphosphate -> Diphosphate + trans,trans,cis-Geranylgeranyl diphosphate | cytosol | 2.5.1.- | A13M_RS21640 | -
SQLE: Squalene epoxidase (nad[c]) | H+ + NADH + O2 + squalene -> (S)-2,3-epoxysqualene + H2O + NAD+ | cytosol | - | WP_001298417.1 | -